One subsystem of bin26.mdl (vicru93/Community-scale-metabolic-modelling-in-AD), a genome-scale metabolic model of an organism or community that the file does not name: 4 reactions and 7 genes.
The model file names no subsystems; reactions are grouped by the subsystem or pathway that their identifiers have in BiGG, VMH, KEGG or MetaCyc, so a group may be only a fragment of its pathway.

1. D-ribose-5-phosphate aldose-ketose-isomerase, EC 5.3.1.6
   ribose-5-phosphate ⇌ D-Ribulose5-phosphate  (cytosol)
   Genes: Anotacion_Arquea_Bin26_A6.CDS.650_mRNA and Anotacion_Arquea_Bin26_A6.CDS.650
   Rhea 14660; KEGG R01056; MetaNetX MNXR106809

2. D-arabino-hex-3-ulose-6-phosphate formaldehyde-lyase (D-ribulose-5-phosphate-forming), EC 4.1.2.43
   Formaldehyde + D-Ribulose5-phosphate ⇌ D-arabino-6-Phospho-hex-3-ulose  (cytosol)
   Genes: Anotacion_Arquea_Bin26_A6.CDS.684
   Rhea 25204; KEGG R05338; MetaNetX MNXR109495, MNXR116179

3. 2-deoxy-D-ribose-5-phosphate acetaldehyde-lyase (D-glyceraldehyde-3-phosphate-forming), EC 4.1.2.4
   deoxyribose-5-phosphate ⇌ Acetaldehyde + Glyceraldehyde3-phosphate  (cytosol)
   Genes: Anotacion_Arquea_Bin26_A6.CDS.203_mRNA and Anotacion_Arquea_Bin26_A6.CDS.203
   KEGG R01066; MetaNetX MNXR141859, MNXR97787

4. ATP:D-ribose-5-phosphate diphosphotransferase, EC 2.7.6.1
   ATP + ribose-5-phosphate ⇌ AMP + H+ + PRPP  (cytosol)
   Genes: Anotacion_Arquea_Bin26_A6.CDS.58_mRNA and Anotacion_Arquea_Bin26_A6.CDS.58
   Rhea 15612; KEGG R01049; MetaNetX MNXR106802

Subsystem: Pentose phosphate pathway